Transport reactions in Homo sapiens (part 13 of 13)
Subsystem of HealthyGEM (ssbio/Alveolar-Macrophage), a genome-scale metabolic model of Homo sapiens. It holds 2501 reactions and 430 genes.

- ATP [cytosol] + H2O [cytosol] + sulfotaurolithocholate [cytosol] => ADP [cytosol] + H+ [cytosol] + Pi [cytosol] + sulfotaurolithocholate [extracellular]. MAR06392, encoded by ABCC1. PMID 17404808.
- ATP [cytosol] + 2 Ca2+ [cytosol] + H2O [cytosol] => ADP [cytosol] + 2 Ca2+ [extracellular] + H+ [cytosol] + Pi [cytosol]. MAR07629 (EC 3.6.3.8), encoded by ATP2C1 or ATP2B4 or ATP2C2 or ATP2B3 or ATP2B1 or ATP2A3 or ATP2B2 or ATP2A2 or ATP2A1.
- Ca2+ [extracellular] + 4 Na+ [cytosol] + NH4+ [extracellular] <=> Ca2+ [cytosol] + 4 Na+ [extracellular] + NH4+ [cytosol]. Na+/Ca2+-NH4+ Antiport, encoded by SLC24A1 or SLC24A2. PMID 10484410, 10662833, 11294880, 12379639, 14770312, 9478004.
- Ca2+ [cytosol] + 3 Na+ [extracellular] => Ca2+ [extracellular] + 3 Na+ [cytosol]. MAR07630, encoded by SLC8A2 or SLC8A1.
- Ca2+ [cytosol] + H+ [extracellular] + homocarnosine [cytosol] <=> Ca2+ [extracellular] + H+ [cytosol] + homocarnosine [extracellular]. Transport of Homocarnosine, no gene assigned. PMID 24514908.
- Ca2+ [cytosol] + K+ [cytosol] + 4 Na+ [extracellular] => Ca2+ [extracellular] + K+ [extracellular] + 4 Na+ [cytosol]. MAR07631, encoded by SLC24A1 or SLC24A2 or SLC24A3.
- Ca2+ [cytosol] + 4 Na+ [extracellular] + NH3 [cytosol] => Ca2+ [extracellular] + 4 Na+ [cytosol] + NH3 [extracellular]. MAR07632, encoded by SLC24A1 or SLC24A2.
- ATP [cytosol] + Ca2+ [cytosol] + H2O [cytosol] => ADP [cytosol] + Ca2+ [extracellular] + H+ [extracellular] + Pi [cytosol]. Ca ATPase (EC 3.6.3.6), encoded by ATP2B4 or ATP2B3 or ATP2B1 or ATP2B2. PMID 7876199, 8396145.
- 2 ATP [cytosol] + 2 H2O [cytosol] + 3 histamine [cytosol] => 2 ADP [cytosol] + 2 H+ [cytosol] + 3 histamine [extracellular] + 2 Pi [cytosol]. MAR07633, encoded by SLC18A1 or SLC18A2.
- D-proline [extracellular] + H+ [extracellular] => D-proline [cytosol] + H+ [cytosol]. MAR08929, encoded by SLC36A1.
- D-proline [cytosol] <=> D-proline [extracellular]. D-Proline Transport, Extracellular, no gene assigned. added during gap-filling. Diffusion into the blood is assumed.
- creatinine [cytosol] <=> creatinine [extracellular]. MAR09195, encoded by SLC22A2.
- creatinine [extracellular] + H+ [extracellular] => creatinine [cytosol] + H+ [cytosol]. MAR09619, encoded by SLC47A1.
- 5-aminolevulinate [cytosol] <=> 5-aminolevulinate [mitochondria]. MAR04743, no gene assigned.
- cholesterol [lysosome] <=> cholesterol [mitochondria]. MAR05046, encoded by STARD3.
- leukotriene B4 [cytosol] <=> leukotriene B4 [peroxisome]. MAR01104, no gene assigned.
- leukotriene E4 [cytosol] => leukotriene E4 [peroxisome]. MAR01286, no gene assigned.
- leukotriene A4 [cytosol] <=> leukotriene A4 [nucleus]. MAR01094, no gene assigned.
- UTP [cytosol] <=> UTP [nucleus]. MAR07796, encoded by (NUP160 and NUP133 and NUP37 and NUP98 and NUP107 and NUP43 and NUP85) or NUP50 or NUP188 or NUP93 or NUP88 or NUP155 or NUP153 or NUP214 or NUP210 or NUP42 or NUP54 or NUP58 or RANBP2 or NUP205 or NUP62CL or NUP62.
- cholesterol [cytosol] <=> cholesterol [lysosome]. MAR01917, encoded by HDLBP or NPC1.
- cholesterol [cytosol] <=> cholesterol [Golgi apparatus]. MAR01916, encoded by HDLBP or NPC1.
- ATP [cytosol] + cholesterol [Golgi apparatus] + H2O [cytosol] => ADP [cytosol] + cholesterol [cytosol] + H+ [cytosol] + Pi [cytosol]. MAR08661, encoded by ABCA1.
- leukotriene A4 [cytosol] <=> leukotriene A4 [endoplasmic reticulum]. MAR08914, no gene assigned.
- ATP [cytosol] + H2O [cytosol] + histamine [cytosol] => ADP [cytosol] + H+ [cytosol] + histamine [extracellular] + Pi [cytosol]. Histamine Secretion via Secretory Vesicle (ATP Driven) (EC 2.7.1.1), encoded by SLC18A1 or SLC18A2. PMID 12827358, 15383652.
- PG-CL pool [extracellular] <=> PG-CL pool [cytosol]. Phosphatidylglycerol Transport (EC 3.1.3.18), no gene assigned. PMID 2164460, 6290284.
- ATP [cytosol] + H2O [cytosol] + PG-CL pool [cytosol] => ADP [cytosol] + H+ [cytosol] + Pi [cytosol] + PG-CL pool [extracellular]. Phosphatidylglycerol Transport by ABCa3, encoded by ABCA3.
- ATP [cytosol] + H2O [cytosol] + PS-LD pool [extracellular] => ADP [cytosol] + H+ [cytosol] + Pi [cytosol] + PS-LD pool [cytosol]. Phosphatidylserine Flippase, encoded by ATP8A1 or ATP10A. PMID 10198212, 10856717, 11353404.
- ATP [cytosol] + H2O [cytosol] + PS-LD pool [cytosol] => ADP [cytosol] + H+ [cytosol] + Pi [cytosol] + PS-LD pool [mitochondria]. Phosphatidylserine Flippase, encoded by ATP8A1 or ATP10A. PMID 10198212, 10856717, 11353404.
- ATP [cytosol] + H2O [cytosol] + PS-LD pool [cytosol] => ADP [cytosol] + H+ [cytosol] + Pi [cytosol] + PS-LD pool [extracellular]. Phosphatidylserine Transport by ABCa1, encoded by ABCA1.
- cobamide-coenzyme [cytosol] => cobamide-coenzyme [extracellular]. Release of B12 by SIMPle Diffusion, no gene assigned. https://books.google.se/books/about/Advanced_Nutrition_and_Human_Metabolism.html?id=6CBrPX8oIX8C Sareen S. Gropper, Jack L. Smith, James L. Groff (2009) Advanced nutrition and human metabolism, Wadsworth cengage learning, 5th edition, page 359-360.
- cobamide-coenzyme [extracellular] => cobamide-coenzyme [cytosol]. Transport of Adenosylcobalamin into the Intestine, encoded by CUBN and CBLIF and AMN. PMID 19832808. Janos Zempleni, Robert B. Rucker, Donald B. McCormick, John W. Suttie (2007) Handbook of vitamins, CRC press, chapter 13, page 418-422
- 5-aminolevulinate [cytosol] + 2 H+ [cytosol] <=> 2 H+ [extracellular] + 5-aminolevulinate [extracellular]. Transport of 5-Amino-4-Oxopentanoate, Proton Symport (EC 3.1.1.4), encoded by SLC15A1. PMID 19789362.
- H+ [extracellular] + 5-aminolevulinate [extracellular] => 5-aminolevulinate [cytosol] + H+ [cytosol]. 5-Aminolevulinate Transport in via Proton Symport, encoded by SLC15A1 or SLC36A1. PMID 19789362.
- ATP [cytosol] + H2O [cytosol] + 1-Docosahexenoylglycerophosphocholine (Delta 4, 7, 10, 13, 16, 19), Sn1-Lpc (22:6) [cytosol] => ADP [cytosol] + H+ [cytosol] + Pi [cytosol] + 1-Docosahexenoylglycerophosphocholine (Delta 4, 7, 10, 13, 16, 19), Sn1-Lpc (22:6) [extracellular]. Transport of 1-Docosahexenoylglycerophosphocholine (Delta 4, 7, 10, 13, 16, 19), Sn1-Lpc (22:6) (EC 3.6.3.44, 3.6.3.1), encoded by ABCB4 or ATP8B1 or ATP8B2 or ABCA1 or ATP10A. PMID 9070263, 11355874, 25947375.
- 1-Docosahexenoylglycerophosphocholine (Delta 4, 7, 10, 13, 16, 19), Sn1-Lpc (22:6) [extracellular] => 1-Docosahexenoylglycerophosphocholine (Delta 4, 7, 10, 13, 16, 19), Sn1-Lpc (22:6) [cytosol]. Transport of 1-Docosahexenoylglycerophosphocholine (Delta 4, 7, 10, 13, 16, 19), Sn1-Lpc (22:6), Vescicular (EC 3.6.3.44, 3.6.3.1), no gene assigned. PMID 10856719.
- ATP [cytosol] + H2O [cytosol] + 2-Linoleoylglycerophosphocholine [cytosol] => ADP [cytosol] + H+ [cytosol] + Pi [cytosol] + 2-Linoleoylglycerophosphocholine [extracellular]. Transport of 2-Linoleoylglycerophosphocholine (EC 3.6.3.44, 3.6.3.1), encoded by ABCB4 or ATP8B1 or ATP8B2 or ABCA1 or ATP10A. PMID 9070263, 11355874, 25947375.
- 2-Linoleoylglycerophosphocholine [extracellular] => 2-Linoleoylglycerophosphocholine [cytosol]. Transport of 2-Linoleoylglycerophosphocholine, Vescicular, no gene assigned. PMID 10856719.
- ATP [cytosol] + H2O [cytosol] + 2-Oleoylglycerophosphocholine [cytosol] => ADP [cytosol] + H+ [cytosol] + Pi [cytosol] + 2-Oleoylglycerophosphocholine [extracellular]. Transport of 2-Oleoylglycerophosphocholine (EC 3.6.3.44, 3.6.3.1), encoded by ABCB4 or ATP8B1 or ATP8B2 or ABCA1 or ATP10A. PMID 9070263, 11355874, 25947375.
- 2-Oleoylglycerophosphocholine [extracellular] => 2-Oleoylglycerophosphocholine [cytosol]. Transport of 2-Oleoylglycerophosphocholine, Vescicular, no gene assigned. PMID 10856719.
- ATP [cytosol] + H2O [cytosol] + 2-Stearoylglycerophosphocholine [cytosol] => ADP [cytosol] + H+ [cytosol] + Pi [cytosol] + 2-Stearoylglycerophosphocholine [extracellular]. Transport of 2-Stearoylglycerophosphocholine (EC 3.6.3.44, 3.6.3.1), encoded by ABCB4 or ATP8B1 or ATP8B2 or ABCA1 or ATP10A. PMID 9070263, 11355874, 25947375.
- 2-Stearoylglycerophosphocholine [extracellular] => 2-Stearoylglycerophosphocholine [cytosol]. Transport of 2-Stearoylglycerophosphocholine, Vescicular, no gene assigned. PMID 10856719.
- ATP [cytosol] + H2O [cytosol] + 1-Arachidonoyl-Glycero-3-Phosphocholine [cytosol] => ADP [cytosol] + H+ [cytosol] + Pi [cytosol] + 1-Arachidonoyl-Glycero-3-Phosphocholine [extracellular]. Transport of 1-Arachidonoyl-Glycero-3-Phosphocholine (EC 3.6.3.44, 3.6.3.1), encoded by ABCB4 or ATP8B1 or ATP8B2 or ABCA1 or ATP10A. PMID 9070263, 11355874, 25947375.
- 1-Arachidonoyl-Glycero-3-Phosphocholine [extracellular] => 1-Arachidonoyl-Glycero-3-Phosphocholine [cytosol]. Transport of 1-Arachidonoyl-Glycero-3-Phosphocholine, Vescicular, no gene assigned. PMID 10856719.
- ATP [cytosol] + H2O [cytosol] + 1-Docosahexaenoylglycerophosphocholine [cytosol] => ADP [cytosol] + H+ [cytosol] + Pi [cytosol] + 1-Docosahexaenoylglycerophosphocholine [extracellular]. Transport of 1-Docosahexaenoylglycerophosphocholine (EC 3.6.3.44, 3.6.3.1), encoded by ABCB4 or ATP8B1 or ATP8B2 or ABCA1 or ATP10A. PMID 9070263, 11355874, 25947375.
- 1-Docosahexaenoylglycerophosphocholine [extracellular] => 1-Docosahexaenoylglycerophosphocholine [cytosol]. Transport of 1-Docosahexaenoylglycerophosphocholine, Vescicular, no gene assigned. PMID 10856719.
- ATP [cytosol] + H2O [cytosol] + 1-Eicosadienoylglycerophosphocholine (Delta 11,14) [cytosol] => ADP [cytosol] + H+ [cytosol] + Pi [cytosol] + 1-Eicosadienoylglycerophosphocholine (Delta 11,14) [extracellular]. Transport of 1-Eicosadienoylglycerophosphocholine (Delta 11, 14) (EC 3.6.3.44, 3.6.3.1), encoded by ABCB4 or ATP8B1 or ATP8B2 or ABCA1 or ATP10A. PMID 9070263, 11355874, 25947375.
- 1-Eicosadienoylglycerophosphocholine (Delta 11,14) [extracellular] => 1-Eicosadienoylglycerophosphocholine (Delta 11,14) [cytosol]. Transport of 1-Eicosadienoylglycerophosphocholine (Delta 11, 14), Vescicular, no gene assigned. PMID 10856719.
- ATP [cytosol] + H2O [cytosol] + 1-Eicosatrienoylglycerophosphocholine (Delta 11, 14, 17) [cytosol] => ADP [cytosol] + H+ [cytosol] + Pi [cytosol] + 1-Eicosatrienoylglycerophosphocholine (Delta 11, 14, 17) [extracellular]. Transport of 1-Eicosatrienoylglycerophosphocholine (Delta 11, 14, 17) (EC 3.6.3.44, 3.6.3.1), encoded by ABCB4 or ATP8B1 or ATP8B2 or ABCA1 or ATP10A. PMID 9070263, 11355874, 25947375.
- 1-Eicosatrienoylglycerophosphocholine (Delta 11, 14, 17) [extracellular] => 1-Eicosatrienoylglycerophosphocholine (Delta 11, 14, 17) [cytosol]. Transport of 1-Eicosatrienoylglycerophosphocholine (Delta 11, 14, 17), Vescicular, no gene assigned. PMID 10856719.
- ATP [cytosol] + H2O [cytosol] + 1-Heptadecanoylglycerophosphocholine [cytosol] => ADP [cytosol] + H+ [cytosol] + Pi [cytosol] + 1-Heptadecanoylglycerophosphocholine [extracellular]. Transport of 1-Heptadecanoylglycerophosphocholine (EC 3.6.3.44, 3.6.3.1), encoded by ABCB4 or ATP8B1 or ATP8B2 or ABCA1 or ATP10A. PMID 9070263, 11355874, 25947375.
- 1-Heptadecanoylglycerophosphocholine [extracellular] => 1-Heptadecanoylglycerophosphocholine [cytosol]. Transport of 1-Heptadecanoylglycerophosphocholine, Vescicular, no gene assigned. PMID 10856719.
- ATP [cytosol] + H2O [cytosol] + 1-Linoleoylglycerophosphocholine (Delta 9,12) [cytosol] => ADP [cytosol] + H+ [cytosol] + Pi [cytosol] + 1-Linoleoylglycerophosphocholine (Delta 9,12) [extracellular]. Transport of 1-Linoleoylglycerophosphocholine (Delta 9, 12) (EC 3.6.3.44, 3.6.3.1), encoded by ABCB4 or ATP8B1 or ATP8B2 or ABCA1 or ATP10A. PMID 9070263, 11355874, 25947375.
- 1-Linoleoylglycerophosphocholine (Delta 9,12) [extracellular] => 1-Linoleoylglycerophosphocholine (Delta 9,12) [cytosol]. Transport of 1-Linoleoylglycerophosphocholine (Delta 9, 12), Vescicular (EC 3.6.3.44, 3.6.3.1), no gene assigned. PMID 10856719.
- ATP [cytosol] + H2O [cytosol] + 1-Myristoylglycerophosphocholine [cytosol] => ADP [cytosol] + H+ [cytosol] + Pi [cytosol] + 1-Myristoylglycerophosphocholine [extracellular]. Transport of 1-Myristoylglycerophosphocholine (EC 3.6.3.44, 3.6.3.1), encoded by ABCB4 or ATP8B1 or ATP8B2 or ABCA1 or ATP10A. PMID 9070263, 11355874, 25947375.
- 1-Myristoylglycerophosphocholine [extracellular] => 1-Myristoylglycerophosphocholine [cytosol]. Transport of 1-Myristoylglycerophosphocholine, Vescicular, no gene assigned. PMID 10856719.
- ATP [cytosol] + H2O [cytosol] + 1-Pentadecanoylglycerophosphocholine, Sn1-Lpc (15:0) [cytosol] => ADP [cytosol] + H+ [cytosol] + Pi [cytosol] + 1-Pentadecanoylglycerophosphocholine, Sn1-Lpc (15:0) [extracellular]. Transport of 1-Pentadecanoylglycerophosphocholine, Sn1-Lpc (15:0) (EC 3.6.3.44, 3.6.3.1), encoded by ABCB4 or ATP8B1 or ATP8B2 or ABCA1 or ATP10A. PMID 9070263, 11355874, 25947375.
- 1-Pentadecanoylglycerophosphocholine, Sn1-Lpc (15:0) [extracellular] => 1-Pentadecanoylglycerophosphocholine, Sn1-Lpc (15:0) [cytosol]. Transport of 1-Pentadecanoylglycerophosphocholine, Sn1-Lpc (15:0), Vescicular, no gene assigned. PMID 10856719.
- ATP [cytosol] + H2O [cytosol] + 1-Octadeca-Trienoylglycerophosphocholine, Sn1-Lpc (18:3, Delta 9, 12, 15) [cytosol] => ADP [cytosol] + H+ [cytosol] + Pi [cytosol] + 1-Octadeca-Trienoylglycerophosphocholine, Sn1-Lpc (18:3, Delta 9, 12, 15) [extracellular]. Transport of 1-Octadeca-Trienoylglycerophosphocholine, Sn1-Lpc (18:3, Delta 9, 12, 15) (EC 3.6.3.44, 3.6.3.1), encoded by ABCB4 or ATP8B1 or ATP8B2 or ABCA1 or ATP10A. PMID 9070263, 11355874, 25947375.
- 1-Octadeca-Trienoylglycerophosphocholine, Sn1-Lpc (18:3, Delta 9, 12, 15) [extracellular] => 1-Octadeca-Trienoylglycerophosphocholine, Sn1-Lpc (18:3, Delta 9, 12, 15) [cytosol]. Transport of 1-Octadeca-Trienoylglycerophosphocholine, Sn1-Lpc (18:3, Delta 9, 12, 15), Vescicular, no gene assigned. PMID 10856719.
- ATP [cytosol] + H2O [cytosol] + 1-Octadeca-Trienoylglycerophosphocholine, Sn1-Lpc (18:3, Delta 6, 9, 12) [cytosol] => ADP [cytosol] + H+ [cytosol] + Pi [cytosol] + 1-Octadeca-Trienoylglycerophosphocholine, Sn1-Lpc (18:3, Delta 6, 9, 12) [extracellular]. Transport of 1-Octadeca-Trienoylglycerophosphocholine, Sn1-Lpc (18:3, Delta 6, 9, 12) (EC 3.6.3.44, 3.6.3.1), encoded by ABCB4 or ATP8B1 or ATP8B2 or ABCA1 or ATP10A. PMID 9070263, 11355874, 25947375.
- 1-Octadeca-Trienoylglycerophosphocholine, Sn1-Lpc (18:3, Delta 6, 9, 12) [extracellular] => 1-Octadeca-Trienoylglycerophosphocholine, Sn1-Lpc (18:3, Delta 6, 9, 12) [cytosol]. Transport of 1-Octadeca-Trienoylglycerophosphocholine, Sn1-Lpc (18:3, Delta 6, 9, 12), Vescicular, no gene assigned. PMID 10856719.
- ATP [cytosol] + H2O [cytosol] + 1-Nonadecanoylglycerophosphocholine, Sn1-Lpc (19:0) [cytosol] => ADP [cytosol] + H+ [cytosol] + Pi [cytosol] + 1-Nonadecanoylglycerophosphocholine, Sn1-Lpc (19:0) [extracellular]. Transport of 1-NoNADecanoylglycerophosphocholine, Sn1-Lpc (19:0) (EC 3.6.3.44, 3.6.3.1), encoded by ABCB4 or ATP8B1 or ATP8B2 or ABCA1 or ATP10A. PMID 9070263, 11355874, 25947375.
- 1-Nonadecanoylglycerophosphocholine, Sn1-Lpc (19:0) [extracellular] => 1-Nonadecanoylglycerophosphocholine, Sn1-Lpc (19:0) [cytosol]. Transport of 1-NoNADecanoylglycerophosphocholine, Sn1-Lpc (19:0), Vescicular (EC 3.6.3.44, 3.6.3.1), no gene assigned. PMID 10856719.
- ATP [cytosol] + H2O [cytosol] + 1-Eicosenoylglycerophosphocholine (Delta 11) ,Sn1-Lpc (20:1) [cytosol] => ADP [cytosol] + H+ [cytosol] + Pi [cytosol] + 1-Eicosenoylglycerophosphocholine (Delta 11) ,Sn1-Lpc (20:1) [extracellular]. Transport of 1-Eicosenoylglycerophosphocholine (Delta 11) , Sn1-Lpc (20:1) (EC 3.6.3.44, 3.6.3.1), encoded by ABCB4 or ATP8B1 or ATP8B2 or ABCA1 or ATP10A. PMID 9070263, 11355874, 25947375.
- 1-Eicosenoylglycerophosphocholine (Delta 11) ,Sn1-Lpc (20:1) [extracellular] => 1-Eicosenoylglycerophosphocholine (Delta 11) ,Sn1-Lpc (20:1) [cytosol]. Transport of 1-Eicosenoylglycerophosphocholine (Delta 11) , Sn1-Lpc (20:1), Vescicular (EC 3.6.3.44, 3.6.3.1), no gene assigned. PMID 10856719.
- ATP [cytosol] + H2O [cytosol] + 1-Dihomo-Linolenoylglycerophosphocholine (20:3, Delta 8, 11, 14), Lysopc A C20:3 [cytosol] => ADP [cytosol] + H+ [cytosol] + Pi [cytosol] + 1-Dihomo-Linolenoylglycerophosphocholine (20:3, Delta 8, 11, 14), Lysopc A C20:3 [extracellular]. Transport of 1-Dihomo-Linolenoylglycerophosphocholine (20:3, Delta 8, 11, 14), Lysopc A C20:3 (EC 3.6.3.44, 3.6.3.1), encoded by ABCB4 or ATP8B1 or ATP8B2 or ABCA1 or ATP10A. PMID 9070263, 11355874, 25947375.
- 1-Dihomo-Linolenoylglycerophosphocholine (20:3, Delta 8, 11, 14), Lysopc A C20:3 [extracellular] => 1-Dihomo-Linolenoylglycerophosphocholine (20:3, Delta 8, 11, 14), Lysopc A C20:3 [cytosol]. Transport of 1-Dihomo-Linolenoylglycerophosphocholine (20:3, Delta 8, 11, 14), Lysopc A C20:3, Vescicular (EC 3.6.3.44, 3.6.3.1), no gene assigned. PMID 10856719.
- ATP [cytosol] + H2O [cytosol] + 1-Eicosatetraenoylglycerophosphocholine (Delta 8, 11, 14, 17), Sn1-Lpc (20:4) [cytosol] => ADP [cytosol] + H+ [cytosol] + Pi [cytosol] + 1-Eicosatetraenoylglycerophosphocholine (Delta 8, 11, 14, 17), Sn1-Lpc (20:4) [extracellular]. Transport of 1-Eicosatetraenoylglycerophosphocholine (Delta 8, 11, 14, 17), Sn1-Lpc (20:4) (EC 3.6.3.44, 3.6.3.1), encoded by ABCB4 or ATP8B1 or ATP8B2 or ABCA1 or ATP10A. PMID 9070263, 11355874, 25947375.
- 1-Eicosatetraenoylglycerophosphocholine (Delta 8, 11, 14, 17), Sn1-Lpc (20:4) [extracellular] => 1-Eicosatetraenoylglycerophosphocholine (Delta 8, 11, 14, 17), Sn1-Lpc (20:4) [cytosol]. Transport of 1-Eicosatetraenoylglycerophosphocholine (Delta 8, 11, 14, 17), Sn1-Lpc (20:4), Vescicular (EC 3.6.3.44, 3.6.3.1), no gene assigned. PMID 10856719.
- ATP [cytosol] + H2O [cytosol] + 1-Eicosapentenoylglycerophosphocholine (Delta 5, 8, 11, 14, 17), Sn1-Lpc (20:5) [cytosol] => ADP [cytosol] + H+ [cytosol] + Pi [cytosol] + 1-Eicosapentenoylglycerophosphocholine (Delta 5, 8, 11, 14, 17), Sn1-Lpc (20:5) [extracellular]. Transport of 1-Eicosapentenoylglycerophosphocholine (Delta 5, 8, 11, 14, 17), Sn1-Lpc (20:5) (EC 3.6.3.44, 3.6.3.1), encoded by ABCB4 or ATP8B1 or ATP8B2 or ABCA1 or ATP10A. PMID 9070263, 11355874, 25947375.
- 1-Eicosapentenoylglycerophosphocholine (Delta 5, 8, 11, 14, 17), Sn1-Lpc (20:5) [extracellular] => 1-Eicosapentenoylglycerophosphocholine (Delta 5, 8, 11, 14, 17), Sn1-Lpc (20:5) [cytosol]. Transport of 1-Eicosapentenoylglycerophosphocholine (Delta 5, 8, 11, 14, 17), Sn1-Lpc (20:5), Vescicular (EC 3.6.3.44, 3.6.3.1), no gene assigned. PMID 10856719.
- ATP [cytosol] + H2O [cytosol] + 1-Docosatetraenoylglycerophosphocholine (Delta 7, 10, 13, 16), Sn1-Lpc (22:4) [cytosol] => ADP [cytosol] + H+ [cytosol] + Pi [cytosol] + 1-Docosatetraenoylglycerophosphocholine (Delta 7, 10, 13, 16), Sn1-Lpc (22:4) [extracellular]. Transport of 1-Docosatetraenoylglycerophosphocholine (Delta 7, 10, 13, 16), Sn1-Lpc (22:4) (EC 3.6.3.44, 3.6.3.1), encoded by ABCB4 or ATP8B1 or ATP8B2 or ABCA1 or ATP10A. PMID 9070263, 11355874, 25947375.
- 1-Docosatetraenoylglycerophosphocholine (Delta 7, 10, 13, 16), Sn1-Lpc (22:4) [extracellular] => 1-Docosatetraenoylglycerophosphocholine (Delta 7, 10, 13, 16), Sn1-Lpc (22:4) [cytosol]. Transport of 1-Docosatetraenoylglycerophosphocholine (Delta 7, 10, 13, 16), Sn1-Lpc (22:4), Vescicular (EC 3.6.3.44, 3.6.3.1), no gene assigned. PMID 10856719.
- ATP [cytosol] + H2O [cytosol] + 1-Docosapentenoylglycerophosphocholine (Delta 7, 10, 13, 16, 19), Sn1-Lpc (22:5)-W3 [cytosol] => ADP [cytosol] + H+ [cytosol] + Pi [cytosol] + 1-Docosapentenoylglycerophosphocholine (Delta 7, 10, 13, 16, 19), Sn1-Lpc (22:5)-W3 [extracellular]. Transport of 1-Docosapentenoylglycerophosphocholine (Delta 7, 10, 13, 16, 19), Sn1-Lpc (22:5)-W3 (EC 3.6.3.44, 3.6.3.1), encoded by ABCB4 or ATP8B1 or ATP8B2 or ABCA1 or ATP10A. PMID 9070263, 11355874, 25947375.
- 1-Docosapentenoylglycerophosphocholine (Delta 7, 10, 13, 16, 19), Sn1-Lpc (22:5)-W3 [extracellular] => 1-Docosapentenoylglycerophosphocholine (Delta 7, 10, 13, 16, 19), Sn1-Lpc (22:5)-W3 [cytosol]. Transport of 1-Docosapentenoylglycerophosphocholine (Delta 7, 10, 13, 16, 19), Sn1-Lpc (22:5)-W3, Vescicular (EC 3.6.3.44, 3.6.3.1), no gene assigned. PMID 10856719.
- ATP [cytosol] + H2O [cytosol] + 1-Docosapentenoylglycerophosphocholine (Delta 4, 7, 10, 13, 16), Sn1-Lpc (22:5)-W6 [cytosol] => ADP [cytosol] + H+ [cytosol] + Pi [cytosol] + 1-Docosapentenoylglycerophosphocholine (Delta 4, 7, 10, 13, 16), Sn1-Lpc (22:5)-W6 [extracellular]. Transport of 1-Docosapentenoylglycerophosphocholine (Delta 4, 7, 10, 13, 16), Sn1-Lpc (22:5)-W6 (EC 3.6.3.44, 3.6.3.1), encoded by ABCB4 or ATP8B1 or ATP8B2 or ABCA1 or ATP10A. PMID 9070263, 11355874, 25947375.
- 1-Docosapentenoylglycerophosphocholine (Delta 4, 7, 10, 13, 16), Sn1-Lpc (22:5)-W6 [extracellular] => 1-Docosapentenoylglycerophosphocholine (Delta 4, 7, 10, 13, 16), Sn1-Lpc (22:5)-W6 [cytosol]. Transport of 1-Docosapentenoylglycerophosphocholine (Delta 4, 7, 10, 13, 16), Sn1-Lpc (22:5)-W6, Vescicular (EC 3.6.3.44, 3.6.3.1), no gene assigned. PMID 10856719.
- ATP [cytosol] + H2O [cytosol] + 1-Lignocericylglycerophosphocholine (24:0), Lysopc A C24 [cytosol] => ADP [cytosol] + H+ [cytosol] + Pi [cytosol] + 1-Lignocericylglycerophosphocholine (24:0), Lysopc A C24 [extracellular]. Transport of 1-Lignocericylglycerophosphocholine (24:0), Lysopc A C24 (EC 3.6.3.44, 3.6.3.1), encoded by ABCB4 or ATP8B1 or ATP8B2 or ABCA1 or ATP10A. PMID 9070263, 11355874, 25947375.
- 1-Lignocericylglycerophosphocholine (24:0), Lysopc A C24 [extracellular] => 1-Lignocericylglycerophosphocholine (24:0), Lysopc A C24 [cytosol]. Transport of 1-Lignocericylglycerophosphocholine (24:0), Lysopc A C24, Vescicular (EC 3.6.3.44, 3.6.3.1), no gene assigned. PMID 10856719.
- ATP [cytosol] + H2O [cytosol] + 1-Oleoylglycerophosphocholine (Delta 9) [cytosol] => ADP [cytosol] + H+ [cytosol] + Pi [cytosol] + 1-Oleoylglycerophosphocholine (Delta 9) [extracellular]. Transport of 1-Oleoylglycerophosphocholine (Delta 9) (EC 3.6.3.44, 3.6.3.1), encoded by ABCB4 or ATP8B1 or ATP8B2 or ABCA1 or ATP10A. PMID 9070263, 11355874, 25947375.
- 1-Oleoylglycerophosphocholine (Delta 9) [extracellular] => 1-Oleoylglycerophosphocholine (Delta 9) [cytosol]. Transport of 1-Oleoylglycerophosphocholine (Delta 9), Vescicular (EC 3.6.3.44, 3.6.3.1), no gene assigned. PMID 10856719.
- ATP [cytosol] + H2O [cytosol] + 1-Palmitoleoylglycerophosphocholine (Delta 9) [cytosol] => ADP [cytosol] + H+ [cytosol] + Pi [cytosol] + 1-Palmitoleoylglycerophosphocholine (Delta 9) [extracellular]. Transport of 1-Palmitoleoylglycerophosphocholine (Delta 9) (EC 3.6.3.44, 3.6.3.1), encoded by ABCB4 or ATP8B1 or ATP8B2 or ABCA1 or ATP10A. PMID 9070263, 11355874, 25947375.
- 1-Palmitoleoylglycerophosphocholine (Delta 9) [extracellular] => 1-Palmitoleoylglycerophosphocholine (Delta 9) [cytosol]. Transport of 1-Palmitoleoylglycerophosphocholine (Delta 9), Vescicular (EC 3.6.3.44, 3.6.3.1), no gene assigned. PMID 10856719.
- ATP [cytosol] + H2O [cytosol] + 1-Stearoylglycerophosphocholine [cytosol] => ADP [cytosol] + H+ [cytosol] + Pi [cytosol] + 1-Stearoylglycerophosphocholine [extracellular]. Transport of 1-Stearoylglycerophosphocholine (EC 3.6.3.44, 3.6.3.1), encoded by ABCB4 or ATP8B1 or ATP8B2 or ABCA1 or ATP10A. PMID 9070263, 11355874, 25947375.
- 1-Stearoylglycerophosphocholine [extracellular] => 1-Stearoylglycerophosphocholine [cytosol]. Transport of 1-Stearoylglycerophosphocholine, Vescicular (EC 3.6.3.44, 3.6.3.1), no gene assigned. PMID 10856719.
- ATP [cytosol] + H2O [cytosol] + 1-Didecanoylglycerophosphoethanolamine (C12:0 Pe) [cytosol] => ADP [cytosol] + H+ [cytosol] + Pi [cytosol] + 1-Didecanoylglycerophosphoethanolamine (C12:0 Pe) [extracellular]. Transport of 1-Didecanoylglycerophosphoethanolamine (C12:0 Pe) (EC 3.6.3.1), encoded by ATP11A. PMID 25947375.
- 1-Didecanoylglycerophosphoethanolamine (C12:0 Pe) [extracellular] => 1-Didecanoylglycerophosphoethanolamine (C12:0 Pe) [cytosol]. Transport of 1-Didecanoylglycerophosphoethanolamine (C12:0 Pe), Vescicular (EC 3.6.3.44, 3.6.3.1), no gene assigned. PMID 10856719.
- ATP [cytosol] + H2O [cytosol] + 1-Tridecanoylglycerophosphoethanolamine (C13:0 Pe) [cytosol] => ADP [cytosol] + H+ [cytosol] + Pi [cytosol] + 1-Tridecanoylglycerophosphoethanolamine (C13:0 Pe) [extracellular]. Transport of 1-Tridecanoylglycerophosphoethanolamine (C13:0 Pe) (EC 3.6.3.1), encoded by ATP11A. PMID 25947375.
- 1-Tridecanoylglycerophosphoethanolamine (C13:0 Pe) [extracellular] => 1-Tridecanoylglycerophosphoethanolamine (C13:0 Pe) [cytosol]. Transport of 1-Tridecanoylglycerophosphoethanolamine (C13:0 Pe), Vescicular (EC 3.6.3.44, 3.6.3.1), no gene assigned. PMID 10856719.
- ATP [cytosol] + H2O [cytosol] + 1-Myristoylglycerophosphoethanolamine (C14:0 Pe) [cytosol] => ADP [cytosol] + H+ [cytosol] + Pi [cytosol] + 1-Myristoylglycerophosphoethanolamine (C14:0 Pe) [extracellular]. Transport of 1-Myristoylglycerophosphoethanolamine (C14:0 Pe) (EC 3.6.3.1), encoded by ATP11A. PMID 25947375.
- 1-Myristoylglycerophosphoethanolamine (C14:0 Pe) [extracellular] => 1-Myristoylglycerophosphoethanolamine (C14:0 Pe) [cytosol]. Transport of 1-Myristoylglycerophosphoethanolamine (C14:0 Pe), Vescicular (EC 3.6.3.44, 3.6.3.1), no gene assigned. PMID 10856719.
- ATP [cytosol] + H2O [cytosol] + 1-Pentadecanoylglycerophosphoethanolamine (C15:0 Pe) [cytosol] => ADP [cytosol] + H+ [cytosol] + Pi [cytosol] + 1-Pentadecanoylglycerophosphoethanolamine (C15:0 Pe) [extracellular]. Transport of 1-Pentadecanoylglycerophosphoethanolamine (C15:0 Pe) (EC 3.6.3.1), encoded by ATP11A. PMID 25947375.
- 1-Pentadecanoylglycerophosphoethanolamine (C15:0 Pe) [extracellular] => 1-Pentadecanoylglycerophosphoethanolamine (C15:0 Pe) [cytosol]. Transport of 1-Pentadecanoylglycerophosphoethanolamine (C15:0 Pe), Vescicular (EC 3.6.3.44, 3.6.3.1), no gene assigned. PMID 10856719.
- ATP [cytosol] + H2O [cytosol] + 1-Hexadecenoylglycerophosphoethanolamine (C16:1 Pe, Delta 9) [cytosol] => ADP [cytosol] + H+ [cytosol] + Pi [cytosol] + 1-Hexadecenoylglycerophosphoethanolamine (C16:1 Pe, Delta 9) [extracellular]. Transport of 1-Hexadecenoylglycerophosphoethanolamine (C16:1 Pe, Delta 9) (EC 3.6.3.1), encoded by ATP11A. PMID 25947375.
- 1-Hexadecenoylglycerophosphoethanolamine (C16:1 Pe, Delta 9) [extracellular] => 1-Hexadecenoylglycerophosphoethanolamine (C16:1 Pe, Delta 9) [cytosol]. Transport of 1-Hexadecenoylglycerophosphoethanolamine (C16:1 Pe, Delta 9), Vescicular (EC 3.6.3.44, 3.6.3.1), no gene assigned. PMID 10856719.
- ATP [cytosol] + H2O [cytosol] + 1-Heptadecanoylglycerophosphoethanolamine (C17:0 Pe) [cytosol] => ADP [cytosol] + H+ [cytosol] + Pi [cytosol] + 1-Heptadecanoylglycerophosphoethanolamine (C17:0 Pe) [extracellular]. Transport of 1-Heptadecanoylglycerophosphoethanolamine (C17:0 Pe) (EC 3.6.3.1), encoded by ATP11A. PMID 25947375.
- 1-Heptadecanoylglycerophosphoethanolamine (C17:0 Pe) [extracellular] => 1-Heptadecanoylglycerophosphoethanolamine (C17:0 Pe) [cytosol]. Transport of 1-Heptadecanoylglycerophosphoethanolamine (C17:0 Pe), Vescicular (EC 3.6.3.44, 3.6.3.1), no gene assigned. PMID 10856719.
- ATP [cytosol] + H2O [cytosol] + 1-Eicosatrienoylglycerophosphoethanolamine (Delta 11, 14, 17), Lpe (20:3) [cytosol] => ADP [cytosol] + H+ [cytosol] + Pi [cytosol] + 1-Eicosatrienoylglycerophosphoethanolamine (Delta 11, 14, 17), Lpe (20:3) [extracellular]. 1-Eicosatrienoylglycerophosphoethanolamine (Delta 11, 14, 17), Lpe (20:3) (EC 3.6.3.1), encoded by ATP11A. PMID 25947375.
- 1-Eicosatrienoylglycerophosphoethanolamine (Delta 11, 14, 17), Lpe (20:3) [extracellular] => 1-Eicosatrienoylglycerophosphoethanolamine (Delta 11, 14, 17), Lpe (20:3) [cytosol]. 1-Eicosatrienoylglycerophosphoethanolamine (Delta 11, 14, 17), Lpe (20:3), Vescicular (EC 3.6.3.44, 3.6.3.1), no gene assigned. PMID 10856719.
- ATP [cytosol] + H2O [cytosol] + 1-Docosahexenoylglyceroethanolamine (Delta 4, 7, 10, 13, 16, 19), Lpe (22:6) [cytosol] => ADP [cytosol] + H+ [cytosol] + Pi [cytosol] + 1-Docosahexenoylglyceroethanolamine (Delta 4, 7, 10, 13, 16, 19), Lpe (22:6) [extracellular]. Transport of 1-Docosahexenoylglyceroethanolamine (Delta 4, 7, 10, 13, 16, 19), Lpe (22:6) (EC 3.6.3.1), encoded by ATP11A. PMID 25947375.
- 1-Docosahexenoylglyceroethanolamine (Delta 4, 7, 10, 13, 16, 19), Lpe (22:6) [extracellular] => 1-Docosahexenoylglyceroethanolamine (Delta 4, 7, 10, 13, 16, 19), Lpe (22:6) [cytosol]. Transport of 1-Docosahexenoylglyceroethanolamine (Delta 4, 7, 10, 13, 16, 19), Lpe (22:6), Vescicular (EC 3.6.3.44, 3.6.3.1), no gene assigned. PMID 10856719.
- ATP [cytosol] + H2O [cytosol] + 2-Linoleoylglycerophosphoethanolamine [cytosol] => ADP [cytosol] + H+ [cytosol] + Pi [cytosol] + 2-Linoleoylglycerophosphoethanolamine [extracellular]. Transport of 2-Linoleoylglycerophosphoethanolamine (EC 3.6.3.1), encoded by ATP11A. PMID 25947375.
- 2-Linoleoylglycerophosphoethanolamine [extracellular] => 2-Linoleoylglycerophosphoethanolamine [cytosol]. Transport of 2-Linoleoylglycerophosphoethanolamine, Vescicular (EC 3.6.3.44, 3.6.3.1), no gene assigned. PMID 10856719.
- ATP [cytosol] + H2O [cytosol] + 1-Arachidonoyl-Sn-Glycero-3-Phosphoethanolamine [cytosol] => ADP [cytosol] + H+ [cytosol] + Pi [cytosol] + 1-Arachidonoyl-Sn-Glycero-3-Phosphoethanolamine [extracellular]. Transport of 1-Arachidonoyl-Sn-Glycero-3-Phosphoethanolamine (EC 3.6.3.1), encoded by ATP11A. PMID 25947375.
- 1-Arachidonoyl-Sn-Glycero-3-Phosphoethanolamine [extracellular] => 1-Arachidonoyl-Sn-Glycero-3-Phosphoethanolamine [cytosol]. Transport of 1-Arachidonoyl-Sn-Glycero-3-Phosphoethanolamine, Vescicular (EC 3.6.3.44, 3.6.3.1), no gene assigned. PMID 10856719.
- ATP [cytosol] + H2O [cytosol] + 1-Dihomo-Linolenoylglycerophosphoethanolamine (20:3, Delta 8, 11, 14) [cytosol] => ADP [cytosol] + H+ [cytosol] + Pi [cytosol] + 1-Dihomo-Linolenoylglycerophosphoethanolamine (20:3, Delta 8, 11, 14) [extracellular]. Transport of 1-Dihomo-Linolenoylglycerophosphoethanolamine (20:3, Delta 8, 11, 14) (EC 3.6.3.1), encoded by ATP11A. PMID 25947375.
- 1-Dihomo-Linolenoylglycerophosphoethanolamine (20:3, Delta 8, 11, 14) [extracellular] => 1-Dihomo-Linolenoylglycerophosphoethanolamine (20:3, Delta 8, 11, 14) [cytosol]. Transport of 1-Dihomo-Linolenoylglycerophosphoethanolamine (20:3, Delta 8, 11, 14), Vescicular (EC 3.6.3.44, 3.6.3.1), no gene assigned. PMID 10856719.
- ATP [cytosol] + H2O [cytosol] + 1-Linoleoylglycerophosphoethanolamine (Delta 9,12) [cytosol] => ADP [cytosol] + H+ [cytosol] + Pi [cytosol] + 1-Linoleoylglycerophosphoethanolamine (Delta 9,12) [extracellular]. Transport of 1-Linoleoylglycerophosphoethanolamine (Delta 9, 12) (EC 3.6.3.1), encoded by ATP11A. PMID 25947375.
- 1-Linoleoylglycerophosphoethanolamine (Delta 9,12) [extracellular] => 1-Linoleoylglycerophosphoethanolamine (Delta 9,12) [cytosol]. Transport of 1-Linoleoylglycerophosphoethanolamine (Delta 9, 12), Vescicular (EC 3.6.3.44, 3.6.3.1), no gene assigned. PMID 10856719.
- ATP [cytosol] + H2O [cytosol] + 1-Palmitoylglycerophosphoethanolamine [cytosol] => ADP [cytosol] + H+ [cytosol] + Pi [cytosol] + 1-Palmitoylglycerophosphoethanolamine [extracellular]. Transport of 1-Palmitoylglycerophosphoethanolamine (EC 3.6.3.1), encoded by ATP11A. PMID 25947375.
- 1-Palmitoylglycerophosphoethanolamine [extracellular] => 1-Palmitoylglycerophosphoethanolamine [cytosol]. Transport of 1-Palmitoylglycerophosphoethanolamine, Vescicular (EC 3.6.3.1), no gene assigned. PMID 10856719.
- ATP [cytosol] + H2O [cytosol] + 1-Oleoylglycerophosphoethanolamine (Delta 9) [cytosol] => ADP [cytosol] + H+ [cytosol] + Pi [cytosol] + 1-Oleoylglycerophosphoethanolamine (Delta 9) [extracellular]. Transport of 1-Oleoylglycerophosphoethanolamine (Delta 9) (EC 3.6.3.1), encoded by ATP11A. PMID 25947375.
- 1-Oleoylglycerophosphoethanolamine (Delta 9) [extracellular] => 1-Oleoylglycerophosphoethanolamine (Delta 9) [cytosol]. Transport of 1-Oleoylglycerophosphoethanolamine (Delta 9), Vescicular (EC 3.6.3.1), no gene assigned. PMID 10856719.
- ATP [cytosol] + H2O [cytosol] + 1-Palmitoylglycerophosphocholine [cytosol] => ADP [cytosol] + H+ [cytosol] + Pi [cytosol] + 1-Palmitoylglycerophosphocholine [extracellular]. Transport of 1-Palmitoylglycerophosphocholine (EC 3.6.3.44, 3.6.3.1), encoded by ABCB4 or ATP8B1 or ATP8B2 or ABCA1 or ATP10A. PMID 9070263, 11355874, 25947375.
- 1-Palmitoylglycerophosphocholine [extracellular] => 1-Palmitoylglycerophosphocholine [cytosol]. Transport of 1-Palmitoylglycerophosphocholine, Vescicular (EC 3.6.3.44, 3.6.3.1), no gene assigned. PMID 10856719.
- ATP [cytosol] + H2O [cytosol] + 1-Stearoylglycerophosphoethanolamine [cytosol] => ADP [cytosol] + H+ [cytosol] + Pi [cytosol] + 1-Stearoylglycerophosphoethanolamine [extracellular]. Transport of 1-Stearoylglycerophosphoethanolamine (EC 3.6.3.1), encoded by ATP11A. PMID 25947375.
- 1-Stearoylglycerophosphoethanolamine [extracellular] => 1-Stearoylglycerophosphoethanolamine [cytosol]. Transport of 1-Stearoylglycerophosphoethanolamine, Vescicular (EC 3.6.3.1), no gene assigned. PMID 10856719.
- methylamine [cytosol] <=> methylamine [extracellular]. Facilitated Diffusion via Aquaporin into Extracellular Space (EC 3.6.3.44), encoded by AQP8. PMID 15948717.
- H+ [cytosol] + methylamine [extracellular] <=> H+ [extracellular] + methylamine [cytosol]. Transport via Proton Antiport (Ammonium Transporter Rh Type C Or Type B) into Extracellular Space, encoded by RHBG or RHCG.
- calcitriol [extracellular] => calcitriol [cytosol]. Transport As Vitamin D, encoded by NPC1L1 or SCARB1 or CD36.
- calcitriol [cytosol] => calcitriol [extracellular]. Assumed Passive Diffusion into Extracellular Space, no gene assigned.
- ATP [cytosol] + H2O [cytosol] + omega-muricholic acid [cytosol] => ADP [cytosol] + H+ [cytosol] + Pi [cytosol] + omega-muricholic acid [extracellular]. MAR10082, encoded by ABCB11 or ABCC3. PMID 17404808, 19498215.
- 2 Na+ [extracellular] + omega-muricholic acid [extracellular] => 2 Na+ [cytosol] + omega-muricholic acid [cytosol]. MAR10118, encoded by SLC10A1. PMID 17404808, 19498215.
- ATP [cytosol] + H2O [cytosol] + hyocholic acid [cytosol] => ADP [cytosol] + H+ [cytosol] + Pi [cytosol] + hyocholic acid [extracellular]. MAR10103, encoded by ABCB11 or ABCC3. PMID 17404808, 19498215.
- 2 Na+ [extracellular] + hyocholic acid [extracellular] => 2 Na+ [cytosol] + hyocholic acid [cytosol]. MAR10119, encoded by SLC10A1. PMID 17404808, 19498215.
- ATP [cytosol] + H2O [cytosol] + dehydrocholic acid [cytosol] => ADP [cytosol] + H+ [cytosol] + Pi [cytosol] + dehydrocholic acid [extracellular]. MAR10110, encoded by ABCB11 or ABCC3. PMID 17404808, 19498215.
- 2 Na+ [extracellular] + dehydrocholic acid [extracellular] => 2 Na+ [cytosol] + dehydrocholic acid [cytosol]. MAR10120, encoded by SLC10A1. PMID 17404808, 19498215.
- ATP [cytosol] + H2O [cytosol] + tauro-hyodeoxycholic acid [cytosol] => ADP [cytosol] + H+ [cytosol] + Pi [cytosol] + tauro-hyodeoxycholic acid [extracellular]. MAR10125, encoded by ABCB11 or ABCC3. PMID 17404808, 19498215.
- 2 Na+ [extracellular] + tauro-hyodeoxycholic acid [extracellular] => 2 Na+ [cytosol] + tauro-hyodeoxycholic acid [cytosol]. MAR10127, encoded by SLC10A1. PMID 17404808, 19498215.
- CDP [cytosol] + UTP [mitochondria] <=> CDP [mitochondria] + UTP [cytosol]. MAR20152, encoded by SLC25A33. PMID 25320081.
- dGTP [cytosol] + UTP [mitochondria] <=> dGTP [mitochondria] + UTP [cytosol]. MAR20157, encoded by SLC25A33. PMID 25320081.
- UTP [cytosol] <=> UTP [mitochondria]. MAR20166, encoded by SLC25A36 or SLC25A33. PMID 25320081.